# Lysine biosynthesis - Rickettsia prowazekii NMRC Madrid E
KEGG pathway rpn00300
Organism: Rickettsia prowazekii NMRC Madrid E (Prokaryotes > Bacteria > Alphaproteobacteria > Rickettsia)
The steps and any description are KEGG's general ones. This genome's genes are matched to them by orthology.
Class: Metabolism > Amino acid metabolism

[Lysine biosynthesis, succinyl-DAP pathway, aspartate => lysine (module M00016, partly present)]
1) L-Aspartate => 4-Phospho-L-aspartate. ATP + L-Aspartate <=> ADP + 4-Phospho-L-aspartate (R00480, EC 2.7.2.4). Catalysed by aspartate kinase: H374_2950.
2) 4-Phospho-L-aspartate => L-Aspartate 4-semialdehyde. L-Aspartate 4-semialdehyde + Orthophosphate + NADP+ <=> 4-Phospho-L-aspartate + NADPH + H+ (R02291, EC 1.2.1.11). Catalysed by aspartate-semialdehyde dehydrogenase: H374_7630.
3) L-Aspartate 4-semialdehyde => (2S,4S)-4-Hydroxy-2,3,4,5-tetrahydrodipicolinate. L-Aspartate 4-semialdehyde + Pyruvate <=> (2S,4S)-4-Hydroxy-2,3,4,5-tetrahydrodipicolinate + H2O (R10147, EC 4.3.3.7). Catalysed by 4-hydroxy-tetrahydrodipicolinate synthase: H374_6420.
4) (2S,4S)-4-Hydroxy-2,3,4,5-tetrahydrodipicolinate => 2,3,4,5-Tetrahydrodipicolinate. 2,3,4,5-Tetrahydrodipicolinate + NAD+ + H2O <=> (2S,4S)-4-Hydroxy-2,3,4,5-tetrahydrodipicolinate + NADH + H+ (R04198, EC 1.17.1.8). Catalysed by 4-hydroxy-tetrahydrodipicolinate reductase: H374_60. Alternatively: 2,3,4,5-Tetrahydrodipicolinate + NADP+ + H2O <=> (2S,4S)-4-Hydroxy-2,3,4,5-tetrahydrodipicolinate + NADPH + H+ (R04199, EC 1.17.1.8). Catalysed by 4-hydroxy-tetrahydrodipicolinate reductase: H374_60.
5) 2,3,4,5-Tetrahydrodipicolinate => N-Succinyl-2-L-amino-6-oxoheptanedioate. Succinyl-CoA + 2,3,4,5-Tetrahydrodipicolinate + H2O <=> CoA + N-Succinyl-2-L-amino-6-oxoheptanedioate (R04365, EC 2.3.1.117). Catalysed by 2,3,4,5-tetrahydropyridine-2,6-dicarboxylate N-succinyltransferase: H374_9000.
6) N-Succinyl-2-L-amino-6-oxoheptanedioate <=> N-Succinyl-LL-2,6-diaminoheptanedioate. Reaction R04475. No gene is listed for this step.
7) N-Succinyl-LL-2,6-diaminoheptanedioate => LL-2,6-Diaminoheptanedioate. N-Succinyl-LL-2,6-diaminoheptanedioate + H2O <=> Succinate + LL-2,6-Diaminoheptanedioate (R02734, EC 3.5.1.18). Catalysed by succinyl-diaminopimelate desuccinylase: H374_1660.
8) LL-2,6-Diaminoheptanedioate <=> meso-2,6-Diaminoheptanedioate (R02735, EC 5.1.1.7). Catalysed by diaminopimelate epimerase: H374_6560.
9) meso-2,6-Diaminoheptanedioate => L-Lysine. Reaction R00451. No gene is listed for this step.

[Further reactions]
- meso-2,6-Diaminoheptanedioate => UDP-N-acetylmuramoyl-L-alanyl-gamma-D-glutamyl-meso-2,6-diaminopimelate. ATP + UDP-N-acetylmuramoyl-L-alanyl-D-glutamate + meso-2,6-Diaminoheptanedioate <=> ADP + Orthophosphate + UDP-N-acetylmuramoyl-L-alanyl-gamma-D-glutamyl-meso-2,6-diaminopimelate (R02788, EC 6.3.2.13). Catalysed by UDP-N-acetylmuramoyl-L-alanyl-D-glutamate--2,6-diaminopimelate ligase: H374_4630.
- UDP-N-acetylmuramoyl-L-alanyl-gamma-D-glutamyl-meso-2,6-diaminopimelate => UDP-N-acetylmuramoyl-L-alanyl-D-glutamyl-6-carboxy-L-lysyl-D-alanyl-D-alanine. ATP + UDP-N-acetylmuramoyl-L-alanyl-gamma-D-glutamyl-meso-2,6-diaminopimelate + D-Alanyl-D-alanine <=> ADP + Orthophosphate + UDP-N-acetylmuramoyl-L-alanyl-D-glutamyl-6-carboxy-L-lysyl-D-alanyl-D-alanine (R04617, EC 6.3.2.10). Catalysed by UDP-N-acetylmuramoyl-tripeptide--D-alanyl-D-alanine ligase: H374_4640.
